A KEGG organism pathway
Organism: Escherichia coli clone D i2 (Prokaryotes > Bacteria > Enterobacteria > Escherichia) (part 3 of 3)
Derived from the reference map by orthology, which does not show that the pathway is active here.

Further reactions
* N-Acetyl-L-glutamate 5-semialdehyde <=> N-Acetyl-L-glutamate 5-phosphate. N-Acetyl-L-glutamate 5-semialdehyde + Orthophosphate + NADP+ <=> N-Acetyl-L-glutamate 5-phosphate + NADPH + H+ (R03443, EC 1.2.1.38). Catalysed by N-acetyl-gamma-glutamyl-phosphate reductase: argC (i02_4508).
* L-Ornithine <=> Putrescine. L-Ornithine <=> Putrescine + CO2 (R00670, EC 4.1.1.17). Catalysed by ornithine decarboxylase: speF (i02_0746), speC (i02_3270).
* S-Adenosylmethioninamine + Putrescine <=> Spermidine. S-Adenosylmethioninamine + Putrescine <=> 5'-Methylthioadenosine + Spermidine (R01920, EC 2.5.1.16). Catalysed by spermidine synthase: speE (i02_0137).
* sn-Glycerol 3-phosphate <=> Glycerone phosphate. sn-Glycerol 3-phosphate + NAD+ <=> Glycerone phosphate + NADH + H+ (R00842, EC 1.1.1.94). Catalysed by glycerol-3-phosphate dehydrogenase (NAD(P)+): gpsA (i02_4094).
* sn-Glycerol 3-phosphate <=> Glycerone phosphate. sn-Glycerol 3-phosphate + NADP+ <=> Glycerone phosphate + NADPH + H+ (R00844, EC 1.1.1.94). Catalysed by glycerol-3-phosphate dehydrogenase (NAD(P)+): gpsA.
* sn-Glycerol 3-phosphate <=> Glycerone phosphate. sn-Glycerol 3-phosphate + FAD <=> Glycerone phosphate + FADH2 (R00848, EC 1.1.5.3). Catalysed by glycerol-3-phosphate dehydrogenase: glpA (i02_2581), glpD (i02_3875); glycerol-3-phosphate dehydrogenase subunit B: glpB (i02_2582); glycerol-3-phosphate dehydrogenase subunit C: glpC (i02_2583).
* sn-Glycerol 3-phosphate <=> 1-Acyl-sn-glycerol 3-phosphate. sn-Glycerol 3-phosphate + Acyl-CoA <=> 1-Acyl-sn-glycerol 3-phosphate + CoA (R00851, EC 2.3.1.15). Catalysed by glycerol-3-phosphate O-acyltransferase: plsB (i02_4596).
* sn-Glycerol 3-phosphate <=> 1-Acyl-sn-glycerol 3-phosphate. Acyl phosphate + sn-Glycerol 3-phosphate <=> 1-Acyl-sn-glycerol 3-phosphate + Orthophosphate (R12241, EC 2.3.1.275). Catalysed by acyl phosphate:glycerol-3-phosphate acyltransferase: ygiH (i02_3504).
* D-Ribulose 5-phosphate <=> D-Xylulose 5-phosphate (R01529, EC 5.1.3.1). Catalysed by ribulose-phosphate 3-epimerase: rpe (i02_3828).
* 2-Polyprenyl-6-methoxyphenol <=> 2-Polyprenyl-6-methoxy-1,4-benzoquinone. 2-Polyprenyl-6-methoxyphenol + Oxygen <=> 2-Polyprenyl-6-methoxy-1,4-benzoquinone + H2O (R08773, EC 1.14.13.-). Catalysed by 2-octaprenyl-6-methoxyphenol hydroxylase: ubiH.
* 2-Polyprenyl-6-methoxy-1,4-benzoquinone <=> 2-Polyprenyl-3-methyl-6-methoxy-1,4-benzoquinone. 2-Polyprenyl-6-methoxy-1,4-benzoquinone + S-Adenosyl-L-methionine <=> 2-Polyprenyl-3-methyl-6-methoxy-1,4-benzoquinone + S-Adenosyl-L-homocysteine (R08774). Catalysed by demethylmenaquinone methyltransferase / 2-methoxy-6-polyprenyl-1,4-benzoquinol methylase: ubiE.
* 2-Polyprenyl-3-methyl-6-methoxy-1,4-benzoquinone <=> 2-Polyprenyl-3-methyl-5-hydroxy-6-methoxy-1,4-benzoquinone. 2-Polyprenyl-3-methyl-6-methoxy-1,4-benzoquinone + Reduced acceptor + Oxygen <=> 2-Polyprenyl-3-methyl-5-hydroxy-6-methoxy-1,4-benzoquinone + Acceptor + H2O (R08775, EC 1.14.13.-). Catalysed by 3-demethoxyubiquinol 3-hydroxylase: ubiF.
* D-Fructose 6-phosphate <=> D-Fructose 1,6-bisphosphate. ATP + D-Fructose 6-phosphate <=> ADP + D-Fructose 1,6-bisphosphate (R00756, EC 2.7.1.11). Catalysed by 6-phosphofructokinase 1: pfkA (i02_4461); 6-phosphofructokinase 2: pfkB (i02_1943).
* D-Fructose 1,6-bisphosphate <=> Glycerone phosphate + D-Glyceraldehyde 3-phosphate (R01068, EC 4.1.2.13). Catalysed by fructose-bisphosphate aldolase, class II: fba (i02_3224), i02_4145, i02_4146; fructose-bisphosphate aldolase, class I: i02_2423.
* D-Glyceraldehyde 3-phosphate <=> Glycerone phosphate (R01015, EC 5.3.1.1). Catalysed by triosephosphate isomerase (TIM): tpiA (i02_4464).
* D-Glyceraldehyde 3-phosphate <=> 3-Phospho-D-glyceroyl phosphate. D-Glyceraldehyde 3-phosphate + Orthophosphate + NAD+ <=> 3-Phospho-D-glyceroyl phosphate + NADH + H+ (R01061, EC 1.2.1.12). Catalysed by glyceraldehyde 3-phosphate dehydrogenase (phosphorylating): i02_1667, gapA (i02_2003).
* D-Glyceraldehyde 3-phosphate + D-Fructose 6-phosphate <=> D-Erythrose 4-phosphate + D-Xylulose 5-phosphate. D-Fructose 6-phosphate + D-Glyceraldehyde 3-phosphate <=> D-Erythrose 4-phosphate + D-Xylulose 5-phosphate (R01067, EC 2.2.1.1). Catalysed by transketolase: tktB (i02_2787), tktA (i02_3239), i02_4354.
* D-Glyceraldehyde 3-phosphate + Sedoheptulose 7-phosphate <=> D-Xylulose 5-phosphate + D-Ribose 5-phosphate. Sedoheptulose 7-phosphate + D-Glyceraldehyde 3-phosphate <=> D-Ribose 5-phosphate + D-Xylulose 5-phosphate (R01641, EC 2.2.1.1). Catalysed by transketolase: tktB, tktA, i02_4354.
* D-Ribose 5-phosphate <=> 5-Phospho-alpha-D-ribose 1-diphosphate. ATP + D-Ribose 5-phosphate <=> AMP + 5-Phospho-alpha-D-ribose 1-diphosphate (R01049, EC 2.7.6.1). Catalysed by ribose-phosphate pyrophosphokinase: prsA (i02_1495).
* D-Ribose 5-phosphate <=> D-Ribulose 5-phosphate (R01056, EC 5.3.1.6). Catalysed by ribose 5-phosphate isomerase A: rpiA (i02_3215); ribose 5-phosphate isomerase B: rpiB (i02_4679).
* D-Glyceraldehyde 3-phosphate + Sedoheptulose 7-phosphate <=> D-Erythrose 4-phosphate + D-Fructose 6-phosphate. Sedoheptulose 7-phosphate + D-Glyceraldehyde 3-phosphate <=> D-Erythrose 4-phosphate + D-Fructose 6-phosphate (R08575, EC 2.2.1.2). Catalysed by transaldolase: talB (i02_0008), talA (i02_2786).
* D-Fructose 6-phosphate <=> D-Fructose 1,6-bisphosphate. D-Fructose 1,6-bisphosphate + H2O <=> D-Fructose 6-phosphate + Orthophosphate (R00762, EC 3.1.3.11). Catalysed by fructose-1,6-bisphosphatase II: glpX (i02_4470); fructose-1,6-bisphosphatase I: fbp (i02_4832).
* 2-Oxoadipate <=> Glutaryl-CoA. 2-Oxoadipate + CoA + NAD+ <=> Glutaryl-CoA + CO2 + NADH + H+ (R01933, EC 1.2.1.-). Catalysed by dihydrolipoyl dehydrogenase: lpdA, i02_4620; 2-oxoglutarate dehydrogenase E2 component (dihydrolipoamide succinyltransferase): sucB, i02_4619.
* Indole <=> L-Tryptophan. L-Serine + Indole <=> L-Tryptophan + H2O (R00674, EC 4.2.1.20). Catalysed by tryptophan synthase alpha chain: trpA; tryptophan synthase beta chain: trpB.
* S-Adenosyl-L-methionine <=> S-Adenosylmethioninamine. S-Adenosyl-L-methionine + H+ <=> S-Adenosylmethioninamine + CO2 (R00178, EC 4.1.1.50). Catalysed by S-adenosylmethionine decarboxylase: speD (i02_0136).
* Shikimate <=> 3-Dehydroshikimate. Shikimate + NAD+ <=> 3-Dehydroshikimate + NADH + H+ (R06847, EC 1.1.1.282). Catalysed by quinate/shikimate dehydrogenase: aroE.
* L-Arginine <=> L-Citrulline. L-Arginine + H2O <=> L-Citrulline + Ammonia (R00552, EC 3.5.3.6). Catalysed by arginine deiminase: i02_4855.
* L-Arginine <=> Agmatine. L-Arginine <=> Agmatine + CO2 (R00566, EC 4.1.1.19). Catalysed by arginine decarboxylase: adiA (i02_4707); arginine decarboxylase: speA (i02_3243).
* Agmatine <=> Putrescine. Agmatine + H2O <=> Putrescine + Urea (R01157, EC 3.5.3.11). Catalysed by agmatinase: speB (i02_3241).
* Prephenate <=> 3-(4-Hydroxyphenyl)pyruvate. Prephenate + NAD+ <=> 3-(4-Hydroxyphenyl)pyruvate + CO2 + NADH + H+ (R01728, EC 1.3.1.12). Catalysed by chorismate mutase / prephenate dehydrogenase: tyrA.
* Isocitrate <=> Oxalosuccinate. Isocitrate + NADP+ <=> Oxalosuccinate + NADPH + H+ (R01899, EC 1.1.1.42). Catalysed by isocitrate dehydrogenase: icdA (i02_1359).
* Oxalosuccinate <=> 2-Oxoglutarate. Oxalosuccinate <=> 2-Oxoglutarate + CO2 (R00268, EC 1.1.1.42). Catalysed by isocitrate dehydrogenase: icdA.
* (S)-Malate <=> Oxaloacetate. (S)-Malate + Quinone <=> Oxaloacetate + Hydroquinone (R00361, EC 1.1.5.4). Catalysed by malate dehydrogenase (quinone): yojH (i02_2551).
* (S)-Malate <=> Fumarate. (S)-Malate <=> Fumarate + H2O (R01082, EC 4.2.1.2). Catalysed by fumarate hydratase D: ydhZ (i02_1891); fumarate hydratase, class I: fumA (i02_1824), fumB (i02_4712); fumarate hydratase, class II: fumC (i02_1823); fumarate hydratase E: yggD (i02_3233).
* D-Glucose 1-phosphate <=> alpha-D-Glucose 6-phosphate (R00959, EC 5.4.2.2). Catalysed by phosphoglucomutase: pgm (i02_0744).
* alpha-D-Glucose 6-phosphate <=> beta-D-Glucose 6-phosphate (R02739, EC 5.1.3.15, 5.3.1.9). Catalysed by glucose-6-phosphate 1-epimerase: yeaD (i02_2004); glucose-6-phosphate isomerase: pgi (i02_4580).
* beta-D-Glucose 6-phosphate <=> D-Glucono-1,5-lactone 6-phosphate. beta-D-Glucose 6-phosphate + NADP+ <=> D-Glucono-1,5-lactone 6-phosphate + NADPH + H+ (R02736, EC 1.1.1.363, 1.1.1.49). Catalysed by glucose-6-phosphate 1-dehydrogenase: zwf (i02_2081).
* D-Glucono-1,5-lactone 6-phosphate <=> 6-Phospho-D-gluconate. D-Glucono-1,5-lactone 6-phosphate + H2O <=> 6-Phospho-D-gluconate (R02035, EC 3.1.1.31). Catalysed by 6-phosphogluconolactonase: ybhE (i02_0811).
* 6-Phospho-D-gluconate <=> D-Ribulose 5-phosphate. 6-Phospho-D-gluconate + NADP+ <=> D-Ribulose 5-phosphate + CO2 + NADPH + H+ (R01528, EC 1.1.1.44). Catalysed by 6-phosphogluconate dehydrogenase: gnd (i02_2356).
* 6-Phospho-D-gluconate <=> D-Ribulose 5-phosphate. 6-Phospho-D-gluconate + NAD+ <=> D-Ribulose 5-phosphate + CO2 + NADH + H+ (R10221, EC 1.1.1.343). Catalysed by 6-phosphogluconate dehydrogenase: gnd.
* beta-D-Glucose 6-phosphate <=> D-Glucono-1,5-lactone 6-phosphate. beta-D-Glucose 6-phosphate + NAD+ <=> D-Glucono-1,5-lactone 6-phosphate + NADH + H+ (R10907, EC 1.1.1.363). Catalysed by glucose-6-phosphate 1-dehydrogenase: zwf.
* alpha-D-Glucose 6-phosphate <=> beta-D-Fructose 6-phosphate (R02740, EC 5.3.1.9). Catalysed by glucose-6-phosphate isomerase: pgi.
* alpha-D-Glucose 6-phosphate <=> D-Fructose 6-phosphate (R13199, EC 5.3.1.9). Catalysed by glucose-6-phosphate isomerase: pgi.
* D-Glucose 1-phosphate <=> D-Glucose 6-phosphate (R08639, EC 5.4.2.2). Catalysed by phosphoglucomutase: pgm.
* D-Glucose 6-phosphate <=> D-Glucose. ATP + D-Glucose <=> ADP + D-Glucose 6-phosphate (R00299, EC 2.7.1.2). Catalysed by glucokinase: glk (i02_2724).
* D-Gluconic acid <=> 6-Phospho-D-gluconate. ATP + D-Gluconic acid <=> ADP + 6-Phospho-D-gluconate (R01737, EC 2.7.1.12). Catalysed by gluconokinase: gntK (i02_3896), idnK (i02_4872).
* D-Glucose <=> D-Glucono-1,5-lactone. D-Glucose + Ubiquinone <=> D-Glucono-1,5-lactone + Ubiquinol (R06620, EC 1.1.5.2). Catalysed by quinoprotein glucose dehydrogenase: gcd (i02_0140).
* D-Glucose 6-phosphate <=> D-Fructose 6-phosphate (R00771, EC 5.3.1.9). Catalysed by glucose-6-phosphate isomerase: pgi.
* 1D-myo-Inositol 3-phosphate <=> myo-Inositol. 1D-myo-Inositol 3-phosphate + H2O <=> myo-Inositol + Orthophosphate (R01187, EC 3.1.3.25). Catalysed by myo-inositol-1(or 4)-monophosphatase: suhB (i02_2854).
* Starch <=> D-Glucose 1-phosphate. Starch + Orthophosphate <=> Amylose + D-Glucose 1-phosphate (R02111, EC 2.4.1.1). Catalysed by glycogen phosphorylase: malP (i02_3865), glgP (i02_3886); 4-alpha-glucanotransferase: malQ (i02_3864).
* Starch <=> Maltose + Dextrin. Starch <=> Dextrin + Maltose (R02112, EC 3.2.1.1). Catalysed by alpha-amylase: amyA (i02_2158), malS (i02_4059).
* Maltodextrin <=> Maltose. Maltodextrin + H2O <=> Maltose (R11262, EC 3.2.1.1). Catalysed by alpha-amylase: amyA, malS.
* alpha,alpha-Trehalose <=> D-Glucose. alpha,alpha-Trehalose + H2O <=> 2 D-Glucose (R00010, EC 3.2.1.28). Catalysed by alpha,alpha-trehalase: treA (i02_1483), treF (i02_3999).
* L-Homoserine <=> O-Succinyl-L-homoserine. Succinyl-CoA + L-Homoserine <=> CoA + O-Succinyl-L-homoserine (R01777, EC 2.3.1.46). Catalysed by homoserine O-succinyltransferase/O-acetyltransferase: metA (i02_4560).
* O-Succinyl-L-homoserine <=> Succinate + L-Cystathionine. O-Succinyl-L-homoserine + L-Cysteine <=> L-Cystathionine + Succinate (R03260, EC 2.5.1.48). Catalysed by cystathionine gamma-synthase: metB (i02_4484).
* Succinate <=> Succinyl-CoA. ATP + Succinate + CoA <=> ADP + Orthophosphate + Succinyl-CoA (R00405, EC 6.2.1.5). Catalysed by succinyl-CoA synthetase alpha subunit: sucD (i02_0776), i02_4622; succinyl-CoA synthetase beta subunit: sucC (i02_0775), i02_4621.
* Succinate <=> Fumarate. Quinone + Succinate <=> Hydroquinone + Fumarate (R02164, EC 1.3.5.1). Catalysed by succinate dehydrogenase flavoprotein subunit: sdhA (i02_0771); succinate dehydrogenase iron-sulfur subunit: sdhB (i02_0772); succinate dehydrogenase cytochrome b subunit: sdhC (i02_0769); succinate dehydrogenase membrane anchor subunit: sdhD (i02_0770); succinate dehydrogenase flavoprotein subunit: frdA (i02_4750); succinate dehydrogenase iron-sulfur subunit: frdB (i02_4749); succinate dehydrogenase subunit C: frdC (i02_4748); succinate dehydrogenase subunit D: frdD (i02_4747).
* L-Threonine <=> Glycine. L-Threonine <=> Glycine + Acetaldehyde (R00751, EC 4.1.2.48). Catalysed by threonine aldolase: ybjU (i02_0919).
* L-Threonine <=> 2-Oxobutanoate. L-Threonine <=> 2-Oxobutanoate + Ammonia (R00996, EC 4.3.1.19). Catalysed by threonine dehydratase: tdcB, ilvA.
* Fe-coproporphyrin III <=> Coproporphyrin III. Fe-coproporphyrin III + 2 H+ <=> Coproporphyrin III + Fe2+ (R11329, EC 4.99.1.9). Catalysed by protoporphyrin/coproporphyrin ferrochelatase: hemH.
* Aminofructose 6-phosphate <=> Iminoerythrose 4-phosphate. Aminofructose 6-phosphate + D-Ribose 5-phosphate <=> Iminoerythrose 4-phosphate + Sedoheptulose 7-phosphate (R06590, EC 2.2.1.1). Catalysed by transketolase: tktB, tktA, i02_4354.
* AMP <=> ADP. ATP + AMP <=> 2 ADP (R00127, EC 2.7.4.3). Catalysed by adenylate kinase: adk (i02_0569).
* IMP <=> 1-(5'-Phosphoribosyl)-5-formamido-4-imidazolecarboxamide. IMP + H2O <=> 1-(5'-Phosphoribosyl)-5-formamido-4-imidazolecarboxamide (R01127, EC 3.5.4.10). Catalysed by phosphoribosylaminoimidazolecarboxamide formyltransferase / IMP cyclohydrolase: purH (i02_4554).
* IMP <=> Xanthosine 5'-phosphate. IMP + NAD+ + H2O <=> Xanthosine 5'-phosphate + NADH + H+ (R01130, EC 1.1.1.205). Catalysed by IMP dehydrogenase: guaB (i02_2823).
* Xanthosine 5'-phosphate <=> Xanthine. Xanthosine 5'-phosphate + Diphosphate <=> Xanthine + 5-Phospho-alpha-D-ribose 1-diphosphate (R02142, EC 2.4.2.22, 2.4.2.8). Catalysed by hypoxanthine phosphoribosyltransferase: hpt (i02_0141); xanthine phosphoribosyltransferase: gpt (i02_0363).
* Xanthosine 5'-phosphate <=> Xanthosine. Xanthosine 5'-phosphate + H2O <=> Xanthosine + Orthophosphate (R02719, EC 3.1.3.5). Catalysed by 5'-nucleotidase: nagD (i02_0719); 5'/3'-nucleotidase: surE (i02_3038); 5'-nucleotidase / UDP-sugar diphosphatase: ushA (i02_0575).
* Xanthosine <=> Xanthine. Xanthosine + Orthophosphate <=> Xanthine + alpha-D-Ribose 1-phosphate (R02297, EC 2.4.2.1). Catalysed by purine-nucleoside phosphorylase: xapA (i02_2737); purine-nucleoside phosphorylase: deoD (i02_4981); purine/pyrimidine-nucleoside phosphorylase: yaiE (i02_0481).
* L-Asparagine <=> L-Aspartate. ATP + L-Aspartate + Ammonia <=> AMP + Diphosphate + L-Asparagine (R00483, EC 6.3.1.1). Catalysed by aspartate--ammonia ligase: asnA (i02_4263).
* L-Asparagine <=> L-Aspartate. L-Asparagine + H2O <=> L-Aspartate + Ammonia (R00485, EC 3.5.1.1). Catalysed by L-asparaginase: ansA (i02_1990), ansB (i02_3261); L-asparaginase / beta-aspartyl-peptidase: ybiK (i02_0877).
* Sulfate <=> Adenylyl sulfate. ATP + Sulfate <=> Diphosphate + Adenylyl sulfate (R00529, EC 2.7.7.4). Catalysed by sulfate adenylyltransferase subunit 1: cysN (i02_3045); sulfate adenylyltransferase subunit 2: cysD (i02_3046).
* L-Asparagine <=> L-Aspartate. ATP + L-Aspartate + L-Glutamine + H2O <=> AMP + Diphosphate + L-Asparagine + L-Glutamate (R00578, EC 6.3.5.4). Catalysed by asparagine synthase (glutamine-hydrolysing): asnB (i02_0718).
* N-Acetylornithine <=> L-Ornithine. N-Acetylornithine + H2O <=> Acetate + L-Ornithine (R00669, EC 3.5.1.16). Catalysed by acetylornithine deacetylase: argE (i02_4507).
* (S)-Lactate <=> Pyruvate. (S)-Lactate + NAD+ <=> Pyruvate + NADH + H+ (R00703, EC 1.1.1.27). Catalysed by L-lactate dehydrogenase: i02_4624.
* Ethanol <=> Acetaldehyde. Ethanol + NADP+ <=> Acetaldehyde + NADPH + H+ (R00746, EC 1.1.1.2). Catalysed by alcohol/geraniol dehydrogenase (NADP+): yjgB (i02_4873); alcohol dehydrogenase (NADP+): yahK (i02_0431).
* Ethanol <=> Acetaldehyde. Ethanol + NAD+ <=> Acetaldehyde + NADH + H+ (R00754, EC 1.1.1.1). Catalysed by S-(hydroxymethyl)glutathione dehydrogenase / alcohol dehydrogenase: adhC (i02_0447); alcohol dehydrogenase: eutG (i02_2775); acetaldehyde dehydrogenase / alcohol dehydrogenase: adhE (i02_1537); alcohol dehydrogenase, propanol-preferring: adhP (i02_1734); alcohol dehydrogenase: yiaY (i02_4075).
* 5-Phosphoribosylamine <=> 5-Phospho-alpha-D-ribose 1-diphosphate. 5-Phosphoribosylamine + Diphosphate + L-Glutamate <=> L-Glutamine + 5-Phospho-alpha-D-ribose 1-diphosphate + H2O (R01072, EC 2.4.2.14). Catalysed by amidophosphoribosyltransferase: purF (i02_2653).
* L-Leucine <=> 4-Methyl-2-oxopentanoate. L-Leucine + 2-Oxoglutarate <=> 4-Methyl-2-oxopentanoate + L-Glutamate (R01090, EC 2.6.1.42). Catalysed by branched-chain amino acid aminotransferase: ilvE.
* Phenyllactate <=> Phenylpyruvate. Phenyllactate + NAD+ <=> Phenylpyruvate + NADH + H+ (R01370, EC 1.1.1.237). Catalysed by hydroxycarboxylate dehydrogenase B: ybiC (i02_0850).
* Phenyllactate <=> Phenylpyruvate. Phenyllactate + NADP+ <=> Phenylpyruvate + NADPH + H+ (R01371, EC 1.1.1.237). Catalysed by hydroxycarboxylate dehydrogenase B: ybiC.
* alpha-D-Glucose <=> beta-D-Glucose (R01602, EC 5.1.3.3). Catalysed by aldose 1-epimerase: galM (i02_0799), i02_4425.
* beta-D-Glucose <=> beta-D-Glucose 6-phosphate. ATP + beta-D-Glucose <=> ADP + beta-D-Glucose 6-phosphate (R01600, EC 2.7.1.2). Catalysed by glucokinase: glk.
* Apo-[acyl-carrier protein] <=> Acyl-carrier protein. CoA + Apo-[acyl-carrier protein] <=> Adenosine 3',5'-bisphosphate + Acyl-carrier protein (R01625, EC 2.7.8.7). Catalysed by holo-[acyl-carrier protein] synthase: acpS (i02_2882); enterobactin synthetase component D / holo-[acyl-carrier protein] synthase: entD.
* alpha-D-Glucose <=> alpha-D-Glucose 6-phosphate. ATP + alpha-D-Glucose <=> ADP + alpha-D-Glucose 6-phosphate (R01786, EC 2.7.1.2). Catalysed by glucokinase: glk.
* (S)-3-Hydroxybutanoyl-CoA <=> Acetoacetyl-CoA. (S)-3-Hydroxybutanoyl-CoA + NAD+ <=> Acetoacetyl-CoA + NADH + H+ (R01975, EC 1.1.1.35). Catalysed by 3-hydroxyacyl-CoA dehydrogenase / enoyl-CoA hydratase / 3-hydroxybutyryl-CoA epimerase: fadJ (i02_2683); 3-hydroxyacyl-CoA dehydrogenase / enoyl-CoA hydratase / 3-hydroxybutyryl-CoA epimerase / enoyl-CoA isomerase: fadB (i02_4387).
* N-Acetylornithine <=> N-Acetyl-L-glutamate 5-semialdehyde. N-Acetylornithine + 2-Oxoglutarate <=> N-Acetyl-L-glutamate 5-semialdehyde + L-Glutamate (R02283, EC 2.6.1.11). Catalysed by acetylornithine/N-succinyldiaminopimelate aminotransferase: argD (i02_3806).
* Bilirubin beta-diglucuronide <=> D-Urobilinogen. Bilirubin beta-diglucuronide + 2 H2O + 3 Reduced acceptor <=> D-Urobilinogen + 2 D-Glucuronate + 3 Acceptor (R04979, EC 3.2.1.31). Catalysed by beta-glucuronidase: uidA (i02_1829).
* Prunasin <=> Mandelonitrile. Prunasin + H2O <=> Mandelonitrile + D-Glucose (R02558, EC 3.2.1.21). Catalysed by beta-glucosidase: bglX.
* Prunasin <=> Amygdalin. Prunasin + D-Glucose <=> Amygdalin + H2O (R02985, EC 3.2.1.21). Catalysed by beta-glucosidase: bglX.
* (S)-3-Hydroxybutanoyl-CoA <=> Crotonoyl-CoA. (S)-3-Hydroxybutanoyl-CoA <=> Crotonoyl-CoA + H2O (R03026, EC 4.2.1.150, 4.2.1.17). Catalysed by short-chain-enoyl-CoA hydratase: i02_4608, i02_4803; 3-hydroxyacyl-CoA dehydrogenase / enoyl-CoA hydratase / 3-hydroxybutyryl-CoA epimerase: fadJ; 3-hydroxyacyl-CoA dehydrogenase / enoyl-CoA hydratase / 3-hydroxybutyryl-CoA epimerase / enoyl-CoA isomerase: fadB.
* (R)-3-(4-Hydroxyphenyl)lactate <=> 3-(4-Hydroxyphenyl)pyruvate. (R)-3-(4-Hydroxyphenyl)lactate + NAD+ <=> 3-(4-Hydroxyphenyl)pyruvate + NADH + H+ (R03337, EC 1.1.1.237). Catalysed by hydroxycarboxylate dehydrogenase B: ybiC.
* (R)-3-(4-Hydroxyphenyl)lactate <=> 3-(4-Hydroxyphenyl)pyruvate. (R)-3-(4-Hydroxyphenyl)lactate + NADP+ <=> 3-(4-Hydroxyphenyl)pyruvate + NADPH + H+ (R03339, EC 1.1.1.237). Catalysed by hydroxycarboxylate dehydrogenase B: ybiC.
* 5-Phosphoribosylamine <=> 5'-Phosphoribosylglycinamide. ATP + 5-Phosphoribosylamine + Glycine <=> ADP + Orthophosphate + 5'-Phosphoribosylglycinamide (R04144, EC 6.3.4.13). Catalysed by phosphoribosylamine---glycine ligase: purD (i02_4553).
* 5'-Phosphoribosylglycinamide <=> 5'-Phosphoribosyl-N-formylglycinamide. 10-Formyltetrahydrofolate + 5'-Phosphoribosylglycinamide <=> Tetrahydrofolate + 5'-Phosphoribosyl-N-formylglycinamide (R04325, EC 2.1.2.2). Catalysed by phosphoribosylglycinamide formyltransferase 1: purN (i02_2814).
* 5'-Phosphoribosyl-N-formylglycinamide <=> 2-(Formamido)-N1-(5'-phosphoribosyl)acetamidine. ATP + 5'-Phosphoribosyl-N-formylglycinamide + L-Glutamine + H2O <=> ADP + Orthophosphate + 2-(Formamido)-N1-(5'-phosphoribosyl)acetamidine + L-Glutamate (R04463, EC 6.3.5.3). Catalysed by phosphoribosylformylglycinamidine synthase: purL (i02_2875).
* 2-(Formamido)-N1-(5'-phosphoribosyl)acetamidine <=> Aminoimidazole ribotide. ATP + 2-(Formamido)-N1-(5'-phosphoribosyl)acetamidine <=> ADP + Orthophosphate + Aminoimidazole ribotide (R04208, EC 6.3.3.1). Catalysed by phosphoribosylformylglycinamidine cyclo-ligase: purM (i02_2813).
* Aminoimidazole ribotide <=> 5-Carboxyamino-1-(5-phospho-D-ribosyl)imidazole. ATP + Aminoimidazole ribotide + HCO3- <=> ADP + Orthophosphate + 5-Carboxyamino-1-(5-phospho-D-ribosyl)imidazole (R07404, EC 6.3.4.18). Catalysed by 5-(carboxyamino)imidazole ribonucleotide synthase: purK (i02_0612).
* 5-Carboxyamino-1-(5-phospho-D-ribosyl)imidazole <=> 1-(5-Phospho-D-ribosyl)-5-amino-4-imidazolecarboxylate (R07405, EC 5.4.99.18). Catalysed by 5-(carboxyamino)imidazole ribonucleotide mutase: purE (i02_0613).
* 1-(5-Phospho-D-ribosyl)-5-amino-4-imidazolecarboxylate <=> 1-(5'-Phosphoribosyl)-5-amino-4-(N-succinocarboxamide)-imidazole. ATP + 1-(5-Phospho-D-ribosyl)-5-amino-4-imidazolecarboxylate + L-Aspartate <=> ADP + Orthophosphate + 1-(5'-Phosphoribosyl)-5-amino-4-(N-succinocarboxamide)-imidazole (R04591, EC 6.3.2.6). Catalysed by phosphoribosylaminoimidazole-succinocarboxamide synthase: purC (i02_2800).
* 1-(5'-Phosphoribosyl)-5-amino-4-(N-succinocarboxamide)-imidazole <=> 1-(5'-Phosphoribosyl)-5-amino-4-imidazolecarboxamide. 1-(5'-Phosphoribosyl)-5-amino-4-(N-succinocarboxamide)-imidazole <=> Fumarate + 1-(5'-Phosphoribosyl)-5-amino-4-imidazolecarboxamide (R04559, EC 4.3.2.2). Catalysed by adenylosuccinate lyase: purB (i02_1353).
* 1-(5'-Phosphoribosyl)-5-amino-4-imidazolecarboxamide <=> 1-(5'-Phosphoribosyl)-5-formamido-4-imidazolecarboxamide. 10-Formyltetrahydrofolate + 1-(5'-Phosphoribosyl)-5-amino-4-imidazolecarboxamide <=> Tetrahydrofolate + 1-(5'-Phosphoribosyl)-5-formamido-4-imidazolecarboxamide (R04560, EC 2.1.2.3). Catalysed by phosphoribosylaminoimidazolecarboxamide formyltransferase / IMP cyclohydrolase: purH.
* 5'-Phosphoribosylglycinamide <=> 5'-Phosphoribosyl-N-formylglycinamide. Formate + ATP + 5'-Phosphoribosylglycinamide <=> ADP + Orthophosphate + 5'-Phosphoribosyl-N-formylglycinamide (R06974, EC 6.3.1.21). Catalysed by phosphoribosylglycinamide formyltransferase 2: purK (i02_2078).
* (2S,3S)-3-Hydroxy-2-methylbutanoyl-CoA <=> 2-Methylacetoacetyl-CoA. (2S,3S)-3-Hydroxy-2-methylbutanoyl-CoA + NAD+ <=> 2-Methylacetoacetyl-CoA + NADH + H+ (R04203, EC 1.1.1.35). Catalysed by 3-hydroxyacyl-CoA dehydrogenase / enoyl-CoA hydratase / 3-hydroxybutyryl-CoA epimerase: fadJ; 3-hydroxyacyl-CoA dehydrogenase / enoyl-CoA hydratase / 3-hydroxybutyryl-CoA epimerase / enoyl-CoA isomerase: fadB.
* (2S,3S)-3-Hydroxy-2-methylbutanoyl-CoA <=> 2-Methylbut-2-enoyl-CoA. (2S,3S)-3-Hydroxy-2-methylbutanoyl-CoA <=> 2-Methylbut-2-enoyl-CoA + H2O (R04204, EC 4.2.1.17). Catalysed by 3-hydroxyacyl-CoA dehydrogenase / enoyl-CoA hydratase / 3-hydroxybutyryl-CoA epimerase: fadJ; 3-hydroxyacyl-CoA dehydrogenase / enoyl-CoA hydratase / 3-hydroxybutyryl-CoA epimerase / enoyl-CoA isomerase: fadB.
* 2-Octaprenyl-6-methoxy-1,4-benzoquinone <=> 2-Octaprenyl-3-methyl-6-methoxy-1,4-benzoquinone. 2-Octaprenyl-6-methoxy-1,4-benzoquinone + S-Adenosyl-L-methionine <=> 2-Octaprenyl-3-methyl-6-methoxy-1,4-benzoquinone + S-Adenosyl-L-homocysteine (R04990). Catalysed by demethylmenaquinone methyltransferase / 2-methoxy-6-polyprenyl-1,4-benzoquinol methylase: ubiE.
* 2-Octaprenyl-3-methyl-5-hydroxy-6-methoxy-1,4-benzoquinone <=> Ubiquinone-8. 2-Octaprenyl-3-methyl-5-hydroxy-6-methoxy-1,4-benzoquinone + S-Adenosyl-L-methionine <=> Ubiquinone-8 + S-Adenosyl-L-homocysteine (R05614, EC 2.1.1.64). Catalysed by 2-polyprenyl-6-hydroxyphenyl methylase / 3-demethylubiquinone-9 3-methyltransferase: ubiG.
* Links Sinigrin and Sinigrin-6-phosphate. Sinigrin + Protein N(pi)-phospho-L-histidine <=> Sinigrin-6-phosphate + Protein histidine (R13791, EC 2.7.1.-). Catalysed by beta-glucoside PTS system EIICBA component: bglF (i02_4237).
* UDP-glucose <=> D-Glucose 1-phosphate. UTP + D-Glucose 1-phosphate <=> Diphosphate + UDP-glucose (R00289, EC 2.7.7.9). Catalysed by UTP--glucose-1-phosphate uridylyltransferase: galU (i02_1531), galF (i02_2366).
* D-Fructose <=> D-Fructose 6-phosphate. ATP + D-Fructose <=> ADP + D-Fructose 6-phosphate (R00760, EC 2.7.1.4). Catalysed by fructokinase: i02_0485, i02_4144.
* Sucrose <=> D-Fructose. Sucrose + H2O <=> D-Fructose + D-Glucose (R00801, EC 3.2.1.20). Catalysed by alpha-glucosidase: malZ (i02_0495).
* UDP-glucose <=> alpha,alpha'-Trehalose 6-phosphate. UDP-glucose + alpha-D-Glucose 6-phosphate <=> UDP + alpha,alpha'-Trehalose 6-phosphate (R02737, EC 2.4.1.15). Catalysed by trehalose 6-phosphate synthase: otsA (i02_2127).
* alpha,alpha'-Trehalose 6-phosphate <=> alpha,alpha-Trehalose. alpha,alpha'-Trehalose 6-phosphate + H2O <=> alpha,alpha-Trehalose + Orthophosphate (R02778, EC 3.1.3.12). Catalysed by trehalose 6-phosphate phosphatase: otsB (i02_2128).
* Enzyme N6-(dihydrolipoyl)lysine + NAD+ <=> Enzyme N6-(lipoyl)lysine + NADH + H+ (R07618, EC 1.8.1.4). Catalysed by dihydrolipoyl dehydrogenase: lpdA, i02_4620.
* Sinigrin-6-phosphate + H2O <=> Allyl isothiocyanate + Sulfate + D-Glucose 6-phosphate (R13792, EC 3.2.1.86). Catalysed by 6-phospho-beta-glucosidase: i02_1777, bglA (i02_3202), bglB (i02_4236).

Other genes on the map
* glpE (i02_3874): thiosulfate sulfurtransferase [K02439; EC 2.8.1.1]
* plsX (i02_1244): putative glycerol-3-phosphate acyltransferase [K03621; EC 2.3.1.274]
* yhbT (i02_3600): hypothetical protein [K24843]

Name of this pathway: Biosynthesis of secondary metabolites - Escherichia coli clone D i2
KEGG pathway eld01110

Modules complete in this genome
* Valine/isoleucine biosynthesis, pyruvate => valine / 2-oxobutanoate => isoleucine (M00019)
* Cysteine biosynthesis, serine => cysteine (M00021)
* Shikimate pathway, phosphoenolpyruvate + erythrose-4P => chorismate (M00022)
* Tryptophan biosynthesis, chorismate => tryptophan (M00023)
* Phenylalanine biosynthesis, chorismate => phenylpyruvate => phenylalanine (M00024)
* Riboflavin biosynthesis, plants and bacteria, GTP => riboflavin/FMN/FAD (M00125)
* C10-C20 isoprenoid biosynthesis, bacteria (M00364)
* Histidine biosynthesis, PRPP => histidine (M00026)
* Glyoxylate cycle (M00012)
* Menaquinone biosynthesis, chorismate (+ polyprenyl-PP) => menaquinol (M00116)
* Ubiquinone biosynthesis, prokaryotes, chorismate (+ polyprenyl-PP) => ubiquinol (M00117)
* Pantothenate biosynthesis, valine/L-aspartate => pantothenate (M00119)
* Threonine biosynthesis, aspartate => homoserine => threonine (M00018)
* Heme biosynthesis, plants and bacteria, glutamate => heme (M00121)
* C5 isoprenoid biosynthesis, non-mevalonate pathway (M00096)
* Leucine biosynthesis, 2-oxoisovalerate => 2-oxoisocaproate (M00432)
* Siroheme biosynthesis, glutamyl-tRNA => siroheme (M00846)
* Aerobactin biosynthesis, lysine => aerobactin (M00918)
* Ubiquinone biosynthesis, O2-independent, prokaryotes, chorismate (+ polyprenyl-PP) => ubiquinol (M00989)

Related pathways
* Glycolysis / Gluconeogenesis; Citrate cycle (TCA cycle); Pentose phosphate pathway; Ascorbate and aldarate metabolism; Ubiquinone and other terpenoid-quinone biosynthesis; Arginine biosynthesis; Purine metabolism; Alanine, aspartate and glutamate metabolism; Glycine, serine and threonine metabolism; Monobactam biosynthesis; Cysteine and methionine metabolism; Valine, leucine and isoleucine degradation; Valine, leucine and isoleucine biosynthesis; Lysine biosynthesis; Carbapenem biosynthesis; Histidine metabolism; Tryptophan metabolism; Phenylalanine, tyrosine and tryptophan biosynthesis; Novobiocin biosynthesis; Phosphonate and phosphinate metabolism; Cyanoamino acid metabolism; Starch and sucrose metabolism; Streptomycin biosynthesis; Polyketide sugar unit biosynthesis; Acarbose and validamycin biosynthesis; Glycerophospholipid metabolism; alpha-Linolenic acid metabolism; Glyoxylate and dicarboxylate metabolism; Butanoate metabolism; Riboflavin metabolism; Pantothenate and CoA biosynthesis; Porphyrin metabolism; Terpenoid backbone biosynthesis; Biosynthesis of various other secondary metabolites; Biosynthesis of various plant secondary metabolites; Biosynthesis of siderophore group nonribosomal peptides
